Path2Models BMID000000141323: Glutathione metabolism
Organism: Streptococcus pasteurianus (strain ATCC 43144 / JCM 5346 / CDC 1723-81)
13 reactions and 10 genes.
The model assigns no subsystems; reactions are grouped by the KEGG pathway of their KEGG reaction, so a group may be only a fragment of its pathway. Arrows are two-way because the pipeline did not curate directions.

- H2O + R-S-Cysteinylglycine <-> S-alkyl-L-cysteine + glycine in the intracellular. R04951 (EC 3.4.11.1, 3.4.11.2, 3.4.11.23, 3.4.13.-), encoded by SGPB_1002.
- H2O + L-cysteinylglycine <-> glycine + L-cysteine zwitterion in the intracellular. L-cysteinylglycine dipeptidase (EC 3.4.11.1, 3.4.11.2, 3.4.11.23, 3.4.13.-, 3.4.13.18, 3.4.13.3), encoded by SGPB_1002 or MetaCyc_GJYA_668_MONOMER.
- H(+) + L-gamma-glutamyl-L-cysteinate(1-) + ADP + phosphate <-> ATP + L-cysteine zwitterion + L-glutamate in the intracellular. L-glutamate:L-cysteine gamma-ligase (ADP-forming) (EC 6.3.2.2), encoded by SGPB_1922 or MetaCyc_GJYA_1186_MONOMER or MetaCyc_GJYA_1994_MONOMER.
- 2 H2O + ATP + 5-oxo-L-prolinate <-> H(+) + ADP + L-glutamate + phosphate in the intracellular. 5-oxo-L-proline amidohydrolase (ATP-hydrolysing) (EC 3.5.2.9), no gene assigned.
- H(+) + glutathione + ADP + phosphate <-> glycine + ATP + L-gamma-glutamyl-L-cysteinate(1-) in the intracellular. gamma-L-glutamyl-L-cysteine:glycine ligase (ADP-forming) (EC 6.3.2.3), encoded by MetaCyc_GJYA_1994_MONOMER.
- CO(2) + 2-oxoglutarate + NADPH <-> NADP(+) + isocitrate(3-) in the intracellular. Isocitrate:NADP+ oxidoreductase (decarboxylating) (EC 1.1.1.42), encoded by SGPB_0584.
- H(+) + glutathione disulfide(2-) + NADPH <-> NADP(+) + 2 glutathione in the intracellular. glutathione:NADP+ oxidoreductase (EC 1.6.4.2, 1.8.1.7), encoded by SGPB_1011 or MetaCyc_GJYA_1078_MONOMER.
- hydrogen peroxide + 2 glutathione <-> glutathione disulfide(2-) + 2 H2O in the intracellular. glutathione:hydrogen-peroxide oxidoreductase (EC 1.11.1.9), encoded by SGPB_1411 or MetaCyc_GJYA_1481_MONOMER.
- lipid + glutathione disulfide(2-) + 2 H2O <-> alkyl hydroperoxide + 2 glutathione in the intracellular. glutathione:lipid-hydroperoxide oxidoreductase (EC 1.11.1.12), encoded by MetaCyc_GJYA_1481_MONOMER.
- H(+) + an L-amino acid + glutathione <-> 5-L-glutamyl amino acid + L-cysteinylglycine in the intracellular. glutathione:L-amino-acid 5-glutamyltransferase (EC 2.3.2.2), no gene assigned.
- H(+) + an L-amino acid + 5-oxo-L-prolinate <-> 5-L-glutamyl amino acid in the intracellular. (5-L-Glutamyl)-L-amino-acid 5-glutamyltransferase (cyclizing) (EC 2.3.2.4), no gene assigned.
- H(+) + 6-O-phosphono-D-glucono-1,5-lactone + NADPH <-> NADP(+) + beta-D-glucose 6-phosphate(2-) in the intracellular. D-glucose-6-phosphate:NADP+ 1-oxidoreductase (EC 1.1.1.49), no gene assigned.
- CO(2) + D-ribulose 5-phosphate(2-) + NADPH <-> 6-phosphonatooxy-D-gluconate + NADP(+) in the intracellular. 6-phospho-D-gluconate:NADP+ 2-oxidoreductase (decarboxylating) (EC 1.1.1.-, 1.1.1.44), no gene assigned.

Genes: SGPB_1002, SGPB_1411, MetaCyc_GJYA_1481_MONOMER, SGPB_0584, SGPB_1922, MetaCyc_GJYA_1186_MONOMER, MetaCyc_GJYA_1994_MONOMER, MetaCyc_GJYA_668_MONOMER, SGPB_1011, MetaCyc_GJYA_1078_MONOMER